Mycobacterium_tuberculosis_SEED_model (slillington/Mtb_inhibition): genome-scale metabolic model of Mycobacterium tuberculosis
File M_tb_Model1.sbml in the GitHub repository slillington/Mtb_inhibition.

The model has 1017 reactions, 1203 metabolites and 784 genes. Metabolites by compartment: cytosol_0 1087, extracellular_0 116.
The model file names no subsystems; reactions are grouped by the subsystem or pathway that their identifiers have in BiGG, VMH, KEGG or MetaCyc, so a group may be only a fragment of its pathway.

Subsystems (reactions, genes):
- Reactions with no subsystem: 354, 286
- Transport: 61, 14
- Exchange and demand reactions: 60, 0
- Purine metabolism: 38, 52
- Pyrimidine metabolism: 33, 44
- Arginine and proline metabolism: 22, 46
- Porphyrin and chlorophyll metabolism: 20, 14
- Glycine, serine and threonine metabolism: 16, 40
- Lipopolysaccharide biosynthesis: 16, 2
- Cysteine and methionine metabolism: 13, 24
- Glycolysis / Gluconeogenesis: 12, 44
- Alanine, aspartate and glutamate metabolism: 12, 28
- Ubiquinone and other terpenoid-quinone biosynthesis: 12, 16
- Histidine metabolism: 11, 34
- Propanoate metabolism: 10, 14
- Fatty Acid Degradation: 10, 78
- Terpenoid backbone biosynthesis: 9, 12
- Phenylalanine, tyrosine and tryptophan biosynthesis: 9, 16
- Amino sugar and nucleotide sugar metabolism: 9, 20
- Pentose phosphate pathway: 9, 24
- Pantothenate and CoA biosynthesis: 8, 14
- Nicotinate and nicotinamide metabolism: 8, 14
- Vitamin B6 metabolism: 8, 10
- Valine, leucine and isoleucine biosynthesis: 8, 12
- beta-Alanine metabolism: 8, 72
- Lysine biosynthesis: 8, 10
- One carbon pool by folate: 8, 8
- Glutathione metabolism: 7, 22
- Starch and sucrose metabolism: 7, 12
- Glycerophospholipid metabolism: 7, 12
- Valine, leucine and isoleucine degradation: 7, 54
- Naphthalene degradation: 7, 12
- Galactose metabolism: 7, 18
- Folate biosynthesis: 6, 12
- Peptidoglycan biosynthesis: 6, 8
- Fatty acid elongation: 6, 66
- Glyoxylate and dicarboxylate metabolism: 6, 56
- Carotenoid biosynthesis: 5, 6
- Primary bile acid biosynthesis: 5, 4
- Ascorbate and aldarate metabolism: 5, 16
- Streptomycin biosynthesis: 4, 10
- Ether lipid metabolism: 4, 6
- Phenylpropanoid biosynthesis: 4, 2
- Taurine and hypotaurine metabolism: 4, 8
- Retinol metabolism: 4, 12
- D-Glutamine and D-glutamate metabolism: 4, 8
- Citrate cycle (TCA cycle): 4, 6
- Pyruvate metabolism: 3, 6
- Benzoate degradation: 3, 8
- Fructose and mannose metabolism: 3, 8
- Phenylalanine metabolism: 3, 8
- Geraniol degradation: 3, 2
- Steroid biosynthesis: 3, 2
- Riboflavin metabolism: 3, 2
- Biotin metabolism: 3, 6
- Lysine degradation: 3, 4
- Chloroalkane and chloroalkene degradation: 3, 16
- Drug metabolism - cytochrome P450: 3, 10
- Thiamine metabolism: 3, 10
- Fatty acid biosynthesis: 3, 4
- Glycerolipid metabolism: 3, 24
- Drug metabolism - other enzymes: 3, 6
- Limonene and pinene degradation: 2, 2
- Tyrosine metabolism: 2, 12
- Methane metabolism: 2, 8
- Polycyclic aromatic hydrocarbon degradation: 2, 2
- Butanoate metabolism: 2, 6
- Carbon fixation in photosynthetic organisms: 2, 4
- Tryptophan metabolism: 2, 2
- D-Alanine metabolism: 2, 2
- aerobic respiration I (cytochrome c): 2, 16
- alpha-Linolenic acid metabolism: 2, 2
- Zeatin biosynthesis: 2, 4
- long-chain fatty acid activation: 2, 2
- Lipid A-core biosynthesis (E. coli K-12): 2, 0
- superpathway of chorismate metabolism: 1, 2
- superpathway of purines degradation in plants: 1, 2
- homospermidine biosynthesis: 1, 2
- (aminomethyl)phosphonate degradation: 1, 2
- Tropane, piperidine and pyridine alkaloid biosynthesis: 1, 2
- pyruvate fermentation to opines: 1, 2
- Steroid degradation: 1, 2
- Monoterpenoid biosynthesis: 1, 2
- fructan biosynthesis: 1, 4
- Xylene degradation: 1, 2
- citrate lyase activation: 1, 2
- Sphingolipid metabolism: 1, 2
- superpathway of phospholipid biosynthesis I (bacteria): 1, 4
- Isoquinoline alkaloid biosynthesis: 1, 2
- Clavulanic acid biosynthesis: 1, 2
- acetyl-CoA fermentation to butanoate II: 1, 2
- Pentose and glucuronate interconversions: 1, 2
- rutin degradation: 1, 2
- Indole alkaloid biosynthesis: 1, 2
- Selenocompound metabolism: 1, 2
- superoxide radicals degradation: 1, 4
- TCA cycle VII (acetate-producers): 1, 2
- Nitrogen metabolism: 1, 6
- Flavone and flavonol biosynthesis: 1, 4
- superpathway of phospholipid biosynthesis II (plants): 1, 2
- ATP biosynthesis: 1, 2
- Isoflavonoid biosynthesis: 1, 2
- catechol degradation to beta-ketoadipate: 1, 2
- Caprolactam degradation: 1, 2
- Cyanoamino acid metabolism: 1, 2
- Metabolism of xenobiotics by cytochrome P450: 1, 10
- L-methionine salvage from L-homocysteine: 1, 2
- L-lysine biosynthesis V: 1, 2
- Sesquiterpenoid and triterpenoid biosynthesis: 1, 2
- Carbon fixation pathways in prokaryotes: 1, 12
- Atrazine degradation: 1, 2
- Inositol phosphate metabolism: 1, 2
- L-cysteine degradation III: 1, 2
- pentose phosphate pathway (oxidative branch) I: 1, 4
- Toluene degradation: 1, 2
- 2'-deoxymugineic acid phytosiderophore biosynthesis: 1, 2
- superpathway of ergosterol biosynthesis I: 1, 0
- L-isoleucine degradation I: 1, 0
- L-leucine degradation I: 1, 0
- trehalose biosynthesis I: 1, 0

Biomass reaction GramNegativeBiomass auto biomass: 0.00309647 Menaquinone 8 + 0.00309647 10-Formyltetrahydrofolate + 0.0792636 L-Histidine + 0.00309647 Fe2+ + 0.127801 L-Methionine + 0.352233 L-Valine + 0.010648 Isoheptadecanoylcardiolipin (B. subtilis) + 0.0250106 core oligosaccharide lipid A + 0.010648 Diisoheptadecanoylphosphatidylglycerol + 0.0210186 dGTP + 0.00309647 Spermidine + 0.211073 L-Threonine + 0.0110176 dATP + 0.00309647 NADP + 0.00309647 Cu2+ + 0.010648 phosphatidylethanolamine dioctadecanoyl + 0.00309647 NAD + 0.00309647 CoA + 0.00309647 FAD + 0.0761465 L-Cysteine + 0.010648 Dianteisoheptadecanoylphosphatidylglycerol + 35.5403 H2O + 0.50987 Glycine + 0.00309647 5-Methyltetrahydrofolate + 40.1102 ATP + 0.219088 L-Glutamate + 0.00309647 2-Demethylmenaquinone 8 + 0.00309647 K+ + 0.200831 L-Asparagine + DNA replication + 0.00309647 Calomide + 0.0841036 CTP + 0.375389 L-Leucine + 0.00309647 S-Adenosyl-L-methionine + 0.00309647 Sulfate + 0.0110176 TTP + 0.00309647 Ca2+ + 0.184355 L-Proline + 0.00309647 Riboflavin + 0.00309647 Co2+ + 0.241799 L-Isoleucine + 0.200831 L-Aspartate + 0.00309647 Cl- + 0.00309647 TPP + 0.00309647 ACP + 0.246697 L-Arginine + RNA transcription + 0.00309647 Siroheme + 0.010648 Stearoylcardiolipin (B. subtilis) + 0.427934 L-Alanine + 0.00309647 Zn2+ + 0.00309647 Mg + 0.219088 L-Glutamine + 0.00309647 fe3 + 0.00309647 Mn2+ + 0.00309647 Ubiquinone-8 + 0.120677 L-Tyrosine + 0.010648 Phosphatidylglycerol dioctadecanoyl + 0.0250106 Bactoprenyl diphosphate + 0.154519 L-Phenylalanine + 0.285438 L-Lysine + 0.00309647 Pyridoxal phosphate + 0.0210186 dCTP + 0.00309647 GSH + 0.00309647 Putrescine + 0.179456 L-Serine + Protein biosynthesis + 0.0908319 UTP + 0.0250106 Peptidoglycan polymer (n subunits) + 0.00309647 Tetrahydrofolate + 0.00309647 Heme + 0.135407 GTP + 0.010648 Diisoheptadecanoylphosphatidylethanolamine + 0.010648 Anteisoheptadecanoylcardiolipin (B. subtilis) + 0.0472019 L-Tryptophan + 0.010648 Dianteisoheptadecanoylphosphatidylethanolamine => 40 H+ + 40 ADP + 0.48459 PPi + 0.00309647 apo-ACP + 0.00309647 Dimethylbenzimidazole + Biomass + 0.0250106 Peptidoglycan polymer (n-1 subunits) + 39.9969 Phosphate + 0.00309647 Cobinamide